One subsystem of Model Exported from COBRA Toolbox (rangel10/tesis-repo), a genome-scale metabolic model of Saccharomyces cerevisiae S288C: 44 reactions and 35 genes.

- H2O + NAD+ + Phenylacetaldehyde -> 2 H+ + NADH + Phenylacetic acid in the cytoplasm. Aldehyde dehydrogenase (phenylacetaldehyde, NAD) (EC 1.2.1.39, 1.2.1.5), encoded by ALD2 or ALD3.
- Indole 3 acetaldehyde + H2O + NAD+ -> Indole 3 acetate + 2 H+ + NADH in the mitochondrion. Aldehyde dehydrogenase  indole 3 acetaldehyde  NAD   mitochondrial (EC 1.2.1.3), encoded by ALD4.
- Indole 3 acetaldehyde + H2O + NADP+ -> Indole 3 acetate + 2 H+ + NADPH in the mitochondrion. Aldehyde dehydrogenase  indole 3 acetaldehyde  NADP   mitochondrial (EC 1.2.1.5), encoded by ALD4 or ALD5.
- H2O + 2 Phenylacetamide -> Ammonium + Phenylacetic acid in the cytoplasm. Amidase (EC 3.5.1.11, 3.5.1.4), encoded by AMD2.
- Indole 3 acetamide + H2O -> Indole 3 acetate + Ammonium in the cytoplasm. Amidase (EC 3.5.1.4), encoded by AMD2.
- 2 Hydrogen peroxide -> 2 H2O + O2 in the cytoplasm. Catalase (EC 1.11.1.21, 1.11.1.6), encoded by CTT1.
- 2 Hydrogen peroxide -> 2 H2O + O2 in the peroxisome. Catalase A  peroxisomal (EC 1.11.1.21, 1.11.1.6), encoded by CTA1.
- D-Erythrose 4-phosphate + H2O + Phosphoenolpyruvate -> 2-Dehydro-3-deoxy-D-arabino-heptonate 7-phosphate + Phosphate in the cytoplasm. 3-deoxy-D-arabino-heptulosonate 7-phosphate synthetase (EC 2.5.1.54), encoded by ARO4 or ARO3.
- 2-Dehydro-3-deoxy-D-arabino-heptonate 7-phosphate -> 3-Dehydroquinate + Phosphate in the cytoplasm. 3-dehydroquinate synthase (EC 4.2.3.4), encoded by ARO1.
- 3-Dehydroquinate -> 3-Dehydroshikimate + H2O in the cytoplasm. 3-dehydroquinate dehydratase, irreversible (EC 4.2.1.10), encoded by ARO1.
- 3-Dehydroshikimate + H+ + NADPH -> NADP+ + Shikimate in the cytoplasm. Shikimate dehydrogenase (EC 1.1.1.25, 1.1.1.282), encoded by ARO1.
- ATP + Shikimate -> ADP + H+ + Shikimate 5-phosphate in the cytoplasm. Shikimate kinase (EC 2.7.1.71), encoded by ARO1.
- Phosphoenolpyruvate + Shikimate 5-phosphate -> 5-O-(1-Carboxyvinyl)-3-phosphoshikimate + Phosphate in the cytoplasm. 3-phosphoshikimate 1-carboxyvinyltransferase (EC 2.5.1.19), encoded by ARO1.
- 5-O-(1-Carboxyvinyl)-3-phosphoshikimate -> Chorismate + Phosphate in the cytoplasm. Chorismate synthase (EC 4.2.3.5), encoded by ARO2.
- Chorismate -> Prephenate in the cytoplasm. Chorismate mutase (EC 5.4.99.5), encoded by ARO7.
- NAD+ + Prephenate -> 3-(4-Hydroxyphenyl)pyruvate + CO2 + NADH in the cytoplasm. Prephenate dehydrogenase (EC 1.3.1.12), no gene assigned.
- 3-(4-Hydroxyphenyl)pyruvate + O2 -> CO2 + Homogentisate in the cytoplasm. 4 Hydroxyphenylpyruvateoxygen oxidoreductase (EC 1.13.11.27), no gene assigned.
- Homogentisate + O2 -> 4 Maleylacetoacetate + H+ in the cytoplasm. Homogentisateoxygen 1 2 oxidoreductase  decyclizing (EC 1.13.11.5), no gene assigned.
- 4 Maleylacetoacetate -> 4 Fumarylacetoacetate in the cytoplasm. Maleylacetoacetate isomerase (EC 5.2.1.2), no gene assigned.
- 4 Fumarylacetoacetate + H2O -> Acetoacetate + Fumarate + H+ in the cytoplasm. Fumarylacetoacetase (EC 3.7.1.2), no gene assigned.
- 3-(4-Hydroxyphenyl)pyruvate + L-Glutamate -> 2-Oxoglutarate + L-Tyrosine in the cytoplasm. Tyrosine transaminase  irreversible (EC 2.6.1.1, 2.6.1.5, 2.6.1.57), encoded by ARO8 or ARO9 or AAT2.
- 2-Oxoglutarate + L-Phenylalanine <-> L-Glutamate + Phenylpyruvate in the cytoplasm. Phenylalanine transaminase (EC 2.6.1.1, 2.6.1.5, 2.6.1.57), encoded by ARO9 or ARO8.
- 2-Oxoglutarate + L-Tryptophan <-> L-Glutamate + Indolepyruvate in the cytoplasm. Tryptophan transaminase (EC 2.6.1.27), encoded by ARO8 or ARO9.
- H+ + Indolepyruvate <-> CO2 + Indole 3 acetaldehyde in the cytoplasm. Indole 3 pyruvate decarboxylase (EC 4.1.1.43, 4.1.1.74), encoded by PDC5 or PDC1 or PDC6 or ARO10.
- H2O + Indole 3 acetaldehyde + NADP+ -> 2 H+ + Indole 3 acetate + NADPH in the cytoplasm. Aldehyde dehydrogenase  indole 3 acetaldehyde  NADP (EC 1.2.1.5), encoded by ALD6.
- 10-Formyltetrahydrofolate + L-Tyrosine -> N Formyl L tyrosine + H+ + 5,6,7,8-Tetrahydrofolate in the cytoplasm. L tyrosine N formyltransferase, encoded by DIT1.
- 2 N Formyl L tyrosine + H+ + NADPH -> N N bisformyl dityrosine + NADP+ in the cytoplasm. N formyltyrosine oxidase, encoded by DIT2 and NCP1.
- Prephenate + NADP+ -> 3-(4-Hydroxyphenyl)pyruvate + CO2 + NADPH in the cytoplasm. Prephenate dehydrogenase  NADP (EC 1.3.1.13), encoded by TYR1.
- H+ + Prephenate -> CO2 + H2O + Phenylpyruvate in the cytoplasm. Prephenate dehydratase (EC 4.2.1.51, 4.2.1.91), encoded by PHA2.
- D-Erythrose 4-phosphate + H2O + Phosphoenolpyruvate -> 2-Dehydro-3-deoxy-D-arabino-heptonate 7-phosphate + Phosphate in the mitochondrion. 2 deoxy D arabino heptulosonate 7 phosphate synthetase  mitochondrial (EC 2.5.1.54), encoded by ARO3.
- Acetyl-CoA + Spermine -> N1 Acetylspermine + CoA + H+ in the cytoplasm. Diamine transaminase (EC 2.3.1.57), no gene assigned.
- Acetyl-CoA + Spermidine -> N1-Acetylspermidine + CoA + H+ in the cytoplasm. Spermidine acetyltransferase (EC 2.3.1.57), no gene assigned.
- 3-(4-Hydroxyphenyl)pyruvate + L-Glutamate -> 2-Oxoglutarate + L-Tyrosine in the mitochondrion. Tyrosine transaminase  irreversible  mitochondrial (EC 2.6.1.1, 2.6.1.5, 2.6.1.57), encoded by AAT1.
- 3-(4-Hydroxyphenyl)pyruvate + L-Glutamate -> 2-Oxoglutarate + L-Tyrosine in the peroxisome. Tyrosine transaminase  irreversible  peroxisomal (EC 2.6.1.1, 2.6.1.5, 2.6.1.57), encoded by AAT2.
- Anthranilate + 5-Phospho-alpha-D-ribose 1-diphosphate -> Diphosphate + N-(5-Phospho-D-ribosyl)anthranilate in the cytoplasm. Anthranilate phosphoribosyltransferase (EC 2.4.2.18), encoded by TRP4.
- N-(5-Phospho-D-ribosyl)anthranilate -> 1-(2-Carboxyphenylamino)-1-deoxy-D-ribulose 5-phosphate in the cytoplasm. Phosphoribosylanthranilate isomerase (irreversible) (EC 5.3.1.24), encoded by TRP1.
- 1-(2-Carboxyphenylamino)-1-deoxy-D-ribulose 5-phosphate + H+ -> C'-(3-Indolyl)-glycerol 3-phosphate + CO2 + H2O in the cytoplasm. Indole-3-glycerol-phosphate synthase (EC 4.1.1.48), encoded by TRP3.
- C'-(3-Indolyl)-glycerol 3-phosphate + L-Serine -> Glyceraldehyde 3-phosphate + H2O + L-Tryptophan in the cytoplasm. Tryptophan synthase (indoleglycerol phosphate) (EC 4.2.1.20), encoded by TRP5.
- O2 + L-Tryptophan -> L Formylkynurenine in the cytoplasm. L Tryptophanoxygen 2 3 oxidoreductase  decyclizing (EC 1.13.11.11, 1.13.11.52), encoded by BNA2.
- L Formylkynurenine + H2O -> L Kynurenine + Formate + H+ in the cytoplasm. N Formyl L kynurenine amidohydrolase (EC 3.5.1.9), encoded by BNA3.
- L Kynurenine + H2O -> L-Alanine + Anthranilate + H+ in the cytoplasm. Kynureninase (EC 3.7.1.3), encoded by BNA5.
- L Kynurenine + H+ + NADPH + O2 -> H2O + 3 Hydroxy L kynurenine + NADP+ in the cytoplasm. Kynurenine 3 monooxygenase (EC 1.14.13.9), encoded by BNA4.
- H2O + 3 Hydroxy L kynurenine -> 3 Hydroxyanthranilate + L-Alanine in the cytoplasm. 3 Hydroxy L kynurenine hydrolase (EC 3.7.1.3), encoded by BNA5.
- 3 Hydroxyanthranilate + O2 -> 2 Amino 3 carboxymuconate semialdehyde + H+ in the cytoplasm. 3 hydroxyanthranilate 3 4 dioxygenase (EC 1.13.11.6), encoded by BNA1.

Subsystem: Tyrosine, Tryptophan, and Phenylalanine Metabolism